AGORA2 Staphylococcus xylosus NJ: CoA synthesis
Organism: Staphylococcus xylosus NJ
12 reactions and 12 genes.

- apoprotein + CoA -> acyl carrier protein + H+ + adenosine 3,5-bismonophosphate(4-) in the cytosol. acyl-carrier protein synthase (EC 2.7.8.7), encoded by ((g.31520.CDS.277)) or ((g.31520.CDS.1332)).
- ATP + pantetheine <-> ADP + H+ + Pantetheine 4-phosphate in the cytosol. ATP:Pantothenate 4-Phosphotransferase (EC 2.7.1.33), encoded by 1262650.3.77_8.peg.
- ATP + H+ + Pantetheine 4-phosphate -> Dephospho-CoA + Diphosphate in the cytosol. Phosphopantetheine Adenylyltransferase (Ec 2.7.7.3), encoded by 1262650.3.2199_15.peg.
- ATP + Dephospho-CoA -> ADP + CoA + H+ in the cytosol. Dephospho Coenzyme A Kinase (EC 2.7.1.24), encoded by 1262650.3.2741_12.peg.
- 2-Dehydropantoate <-> 3-methyl-2-oxobutanoate + formaldehyde in the cytosol. 2 dehydropantoate formaldehyde lyase 3 methyl 2 oxobutanoate forming, encoded by g.31520.CDS.2114.
- 3-methyl-2-oxobutanoate + H2O + 5,10-Methylenetetrahydrofolate -> 2-Dehydropantoate + 5,6,7,8-Tetrahydrofolate in the cytosol. 3-methyl-2-oxobutanoate hydroxymethyltransferase (EC 2.1.2.11), encoded by 1262650.3.1962.peg.
- 2-Dehydropantoate + H+ + NADPH -> NADP+ + (R)-Pantoate in the cytosol. 2-dehydropantoate 2-reductase (EC 1.1.1.169), encoded by 1262650.3.1865.peg or 1262650.3.1963.peg.
- beta-alanine + ATP + (R)-Pantoate -> AMP + H+ + (R)-Pantothenate + Diphosphate in the cytosol. pantothenate synthase (EC 6.3.2.1), encoded by 1262650.3.1961.peg.
- ATP + (R)-Pantothenate -> D-4-Phosphopantothenate + ADP + H+ in the cytosol. Pantothenate Kinase (EC 2.7.1.33), encoded by 1262650.3.77_8.peg.
- D-4-Phosphopantothenate + ATP + L-cysteine -> N-((R)-4-Phosphopantothenoyl)-L-cysteine + AMP + H+ + Diphosphate in the cytosol. Phosphopantothenate-Cysteine Ligase (EC 6.3.2.-, 6.3.2.5), encoded by 1262650.3.peg.2264.
- N-((R)-4-Phosphopantothenoyl)-L-cysteine + H+ -> CO2 + Pantetheine 4-phosphate in the cytosol. Phosphopantothenoylcysteine Decarboxylase (EC 4.1.1.36), encoded by 1262650.3.2264.peg.
- D-4-Phosphopantothenate + CTP + L-cysteine -> N-((R)-4-Phosphopantothenoyl)-L-cysteine + CMP + H+ + Diphosphate in the cytosol. (R)-4-Phosphopantothenate:L-Cysteine Ligase Ec:6.3.2.5, encoded by 1262650.3.2264.peg.

Genes: g.31520.CDS.2114, g.31520.CDS.277, g.31520.CDS.1332, 1262650.3.2741_12.peg, 1262650.3.1865.peg, 1262650.3.1963.peg, 1262650.3.1962.peg, 1262650.3.1961.peg, 1262650.3.77_8.peg, 1262650.3.2264.peg, 1262650.3.peg.2264, 1262650.3.2199_15.peg